One subsystem of SRR9220620.asm1 (Gibbons-Lab/2021_microbiome_course_data), a genome-scale metabolic model of an organism or community that the file does not name: 3 reactions and 11 genes.
The model file names no subsystems; reactions are grouped by the subsystem or pathway that their identifiers have in BiGG, VMH, KEGG or MetaCyc, so a group may be only a fragment of its pathway.

1. Potassium transport out via proton antiport
   H+ [extracellular space] + Potassium [cytosol] -> H+ [cytosol] + Potassium [extracellular space]
   Genes: k141_108_98

2. Nitrite transport, extracellular
   Nitrite [cytosol] <-> Nitrite [extracellular space]
   Genes: k141_108_69 or k141_133_68 or k141_139_104 or k141_39_30 or k141_42_54

3. Cation Diffusion Facilitator (Cdf) Tcdb:2.A.4.2.3
   Zinc [extracellular space] -> Zinc [cytosol]
   Genes: k141_103_50 or k141_157_34 or k141_32_3 or k141_37_5 or k141_63_48

Subsystem: Channel-type facilitator